Biosynthesis of unsaturated fatty acids in Haemophilus influenzae (strain 86-028NP)
Subsystem of Path2Models BMID000000140815, a genome-scale metabolic model of Haemophilus influenzae (strain 86-028NP). It holds 8 reactions and 10 genes.
The model assigns no subsystems; reactions are grouped by the KEGG pathway of their KEGG reaction, so a group may be only a fragment of its pathway. Arrows are two-way because the pipeline did not curate directions.

- H(+) + NADH(2-) + (2E)-Octadecenoyl-[acp] <-> Octadecanoyl-[acyl-carrier protein] + NAD(+) in the intracellular. R07765 (EC 1.3.1.93), encoded by NTHI2042.
- H2O + (2E)-Octadecenoyl-[acp] <-> 3-Hydroxyoctadecanoyl-[acp] in the intracellular. R07764 (EC 4.2.1.134), encoded by NTHI1223.
- H(+) + 3-Oxostearoyl-[acp] + NADPH <-> 3-Hydroxyoctadecanoyl-[acp] + NADP(+) in the intracellular. R07763 (EC 1.1.1.100), encoded by NTHI0244.
- H(+) + 3-oxooctadecanoyl-CoA(4-) + NADPH <-> 3-hydroxyoctadecanoyl-CoA(4-) + NADP(+) in the intracellular. R07759 (EC 1.1.1.-, 1.1.1.211, 1.1.1.330), encoded by NTHI0244.
- CO(2) + 3-Oxostearoyl-[acp] + holo-[acyl-carrier protein] <-> carboxyacetyl-[acyl-carrier protein] + palmitoyl-[acyl-carrier protein] in the intracellular. R07762 (EC 2.3.1.179, 2.3.1.199, 2.3.1.41), encoded by NTHI1600.
- H2O + palmitoyl-CoA <-> H(+) + palmitate + CoA in the intracellular. Palmitoyl-CoA hydrolase (EC 3.1.2.2, 3.1.2.22), encoded by NTHI0992 or NTHI0089 or NTHI0002 or NTHI0510 or MetaCyc_GJ89_370_MONOMER or MetaCyc_GJ89_949_MONOMER.
- H2O + stearoyl-CoA(4-) <-> H(+) + CoA + stearate in the intracellular. Stearoyl-CoA hydrolase (EC 3.1.2.2, 3.1.2.20), encoded by NTHI0089.
- H2O + oleoyl-CoA(4-) <-> H(+) + CoA + oleate in the intracellular. Oleoyl-CoA hydrolase (EC 3.1.2.-, 3.1.2.2, 3.1.2.20), encoded by NTHI0089.